iSynCJ816 (knicos/GEM): Pentose phosphate pathway
Organism: Synechocystis sp. PCC 6803
18 reactions and 13 genes.

reaction | equation | compartment | EC | gene rule | PMID
glucose 6-phosphate dehydrogenase | D-Glucose 6-phosphate + NADP+ => D-Glucono-1,5-lactone 6-phosphate + H+ + NADPH | cytosol | 1.1.1.49 | slr1843 | -
6-phosphogluconolactonase | D-Glucono-1,5-lactone 6-phosphate + H2O => 6-Phospho-D-gluconate + H+ | cytosol | 3.1.1.31 | sll1479 | -
phosphogluconate dehydrogenase | 6-Phospho-D-gluconate + NADP+ => CO2 + NADPH + D-Ribulose 5-phosphate | cytosol | 1.1.1.44 | sll0329 | -
ribose-5-phosphate isomerase | D-Ribose 5-phosphate <=> D-Ribulose 5-phosphate | cytosol | 5.3.1.6 | slr0194 or ssl2153 | -
ribulose 5-phosphate 3-epimerase | D-Ribulose 5-phosphate <=> D-Xylulose 5-phosphate | cytosol | 5.1.3.1 | sll0807 | -
transketolase | D-Ribose 5-phosphate + D-Xylulose 5-phosphate <=> D-Glyceraldehyde 3-phosphate + Sedoheptulose 7-phosphate | cytosol | 2.2.1.1 | sll1070 | -
transketolase(2) | D-Erythrose 4-phosphate + D-Xylulose 5-phosphate <=> D-Fructose 6-phosphate + D-Glyceraldehyde 3-phosphate | cytosol | 2.2.1.1 | sll1070 | -
transaldolase | D-Glyceraldehyde 3-phosphate + Sedoheptulose 7-phosphate <=> D-Erythrose 4-phosphate + D-Fructose 6-phosphate | cytosol | 2.2.1.2 | slr1793 | -
D-erythrose 4-phosphate oxidoreductase (NAD) | D-Erythrose 4-phosphate + H2O + NAD+ => 4-Phospho-D-erythronate + 2 H+ + NADH | cytosol | 1.2.1.72 | - | -
4-phospho-D-erythronate 2-oxidoreductase (NAD) | 4-Phospho-D-erythronate + NAD+ => 2-Oxo-3-hydroxy-4-phosphobutanoate + H+ + NADH | cytosol | 1.1.1.290 | - | -
O-Phospho-4-hydroxy-L-threonine aminotransferase | 2-Oxoglutarate + O-Phospho-4-hydroxy-L-threonine <=> 2-Oxo-3-hydroxy-4-phosphobutanoate + L-Glutamate | cytosol | 2.6.1.52 | - | -
fructose-6-phosphate phosphoketolase | D-Fructose 6-phosphate + Orthophosphate => Acetyl phosphate + D-Erythrose 4-phosphate + H2O | cytosol | 4.1.2.22 | sll0529 or slr0453 | -
deoxyribose-phosphate aldolase | 2-Deoxy-D-ribose 5-phosphate <=> Acetaldehyde + D-Glyceraldehyde 3-phosphate | cytosol | 4.1.2.4 | sll1776 | -
xylulose-5-phosphate phosphoketolase | Orthophosphate + D-Xylulose 5-phosphate => Acetyl phosphate + D-Glyceraldehyde 3-phosphate + H2O | cytosol | 4.1.2.22 | sll0529 or slr0453 | -
Deoxyribokinase | ATP + Deoxyribose => 2-Deoxy-D-ribose 5-phosphate + ADP + H+ | cytosol | 2.7.1.15 | - | -
phosphopentomutase | alpha-D-Ribose 1-phosphate <=> D-Ribose 5-phosphate | cytosol | 5.4.2.7 | sll1758 | -
phosphoribosylpyrophosphate synthetase | ATP + D-Ribose 5-phosphate <=> AMP + H+ + 5-Phospho-alpha-D-ribose 1-diphosphate | cytosol | 2.7.6.1 | sll0469 | -
ribokinase | ATP + D-Ribose => ADP + H+ + D-Ribose 5-phosphate | cytosol | 2.7.1.15 | - | -